B_longum_NCC2705 (cumbof/muODE): L-lysine degradation V
Organism: an organism or community that the file does not name
6 reactions and 4 genes.

- L-Glutamine <-> D-Glutamine in the cytosol. glutamine racemase (EC 5.1.1.10, 5.1.1.1), encoded by NC_004307_2_845. KEGG R00579; MetaNetX MNXR106589.
- L-Serine <-> D-Serine in the cytosol. serine racemase (EC 5.1.1.10, 5.1.1.1), encoded by NC_004307_2_845. KEGG R00589; MetaNetX MNXR104348.
- Ornithine <-> D-Ornithine in the cytosol. ornithine racemase (EC 5.1.1.10, 5.1.1.1), encoded by NC_004307_2_845. KEGG R00672; MetaNetX MNXR106636.
- L-Cysteine <-> D-Cysteine in the cytosol. 2-Amino-3-mercaptopropionic acid racemase (EC 5.1.1.10, 5.1.1.1), encoded by NC_004307_2_845. KEGG R00903; MetaNetX MNXR106740.
- 2-Oxoglutarate + L-2-Aminoadipate <-> L-Glutamate + 2-Oxoadipate in the cytosol. L-2-Aminoadipate:2-oxoglutarate aminotransferase (EC 2.6.1.39), encoded by NC_004307_2_1338 or NC_004307_2_1542 or NC_004307_2_840. KEGG R01939; MetaNetX MNXR95160.
- L-Amino acid <-> D-Amino acid in the cytosol. amino-acid racemase (EC 5.1.1.10, 5.1.1.1), encoded by NC_004307_2_845. KEGG R01265; MetaNetX MNXR106895.

Genes: NC_004307_2_845, NC_004307_2_1338, NC_004307_2_1542, NC_004307_2_840